Model Exported from COBRA Toolbox (arendma/COMMIT): Terpenoid backbone biosynthesis
Organism: Chlamydomonas reinhardtii
5 reactions and 2 genes.

- trans,trans-Farnesyl diphosphate + Isopentenyl diphosphate → Diphosphate + trans,trans,cis-Geranylgeranyl diphosphate in the cytosol. trans,trans,cis-geranylgeranyl diphosphate synthase, encoded by Cre17.g738250.t1.1.
- 7 Isopentenyl diphosphate + trans,trans,cis-Geranylgeranyl diphosphate → Dehydrodolichol diphosphate + 7 Diphosphate in the cytosol. dehydrodolichol diphosphate synthase, no gene assigned.
- Dehydrodolichol diphosphate + 2 NADH → Dolichyl diphosphate + 2 NAD+ in the cytosol. dehydrodolichol diphosphate saturase, no gene assigned.
- Geranylgeranyl diphosphate + 5 Isopentenyl diphosphate → 5 Diphosphate + Solanesyl pyrophosphate in the chloroplast. geranylgeranyl-diphosphate:isopentenyl-diphosphate transtransferase (adding 5 isopentenyl units), encoded by Cre13.g565650.t1.2.
- Geranyl diphosphate + 7 Isopentenyl diphosphate → 7 Diphosphate + Solanesyl pyrophosphate in the chloroplast. (E)-octaprenyl-diphosphate:isopentenyl-diphosphate octaprenyltranstransferase, encoded by Cre13.g565650.t1.2.